One subsystem of E. coli iJR904 (bioasp/meneco-pp), a genome-scale metabolic model of an organism or community that the file does not name: 7 reactions.
The model file names no subsystems; reactions are grouped by the subsystem or pathway that their identifiers have in BiGG, VMH, KEGG or MetaCyc, so a group may be only a fragment of its pathway.

1. Cyanate transport via proton symport
   Cyanate [extraorganism] + H+ [extraorganism] → H+ [cytosol] + Cyanate [cytosol]

2. D-galactarte transport via proton symport, reversible
   galct-D [extraorganism] + H+ [extraorganism] ⇌ H+ [cytosol] + galct-D [cytosol]

3. D-glucarate transport via proton symport, reversible
   D-Glucarate [extraorganism] + H+ [extraorganism] ⇌ H+ [cytosol] + D-Glucarate [cytosol]

4. 4-aminobutyrate/glutamate antiport
   4-Aminobutanoate [cytosol] + glu-L [extraorganism] ⇌ 4-Aminobutanoate [extraorganism] + glu-L [cytosol]

5. 3-hydroxycinnamic acid transport via proton symport, reversible
   3-hydroxycinnamic acid [extraorganism] + H+ [extraorganism] ⇌ H+ [cytosol] + 3-hydroxycinnamic acid [cytosol]

6. 3-(3-hydroxyphenyl)propionate transport via proton symport, reversible
   3-(3-hydroxy-phenyl)propionate [extraorganism] + H+ [extraorganism] ⇌ H+ [cytosol] + 3-(3-hydroxy-phenyl)propionate [cytosol]

7. 3-phenylpropionate transport via proton symport, reversible
   H+ [extraorganism] + Phenylpropanoate [extraorganism] ⇌ H+ [cytosol] + Phenylpropanoate [cytosol]

Subsystem: Putative Transporters